Pyruvate metabolism in Staphylococcus aureus M0427
Subsystem of AGORA2 Staphylococcus aureus M0427, a genome-scale metabolic model of Staphylococcus aureus M0427, version 2.01. It holds 22 reactions and 27 genes.

1. aldehyde dehydrogenase (aminoacetaldehyde, nad[c]), EC 1.2.1.3
   Aminoacetaldehyde + Water + Nicotinamide adenine dinucleotide ⇌ Glycine + 2 proton + Nicotinamide adenine dinucleotide - reduced  (cytosol)
   Genes: U11_RS14055 or U11_RS13160

2. acetoin dehydrogenase, EC 1.1.1.5
   (R)-Acetoin + Nicotinamide adenine dinucleotide → Diacetyl + proton + Nicotinamide adenine dinucleotide - reduced  (cytosol)
   Genes: U11_RS17310 or U11_RS04330

3. 2-Oxogluterate synthase, EC 1.2.4.2, 1.8.1.4, 2.3.1.61
   Carbon dioxide + Nicotinamide adenine dinucleotide - reduced + Succinyl-CoA → 2-Oxoglutarate + Coenzyme A + Nicotinamide adenine dinucleotide  (cytosol)
   Genes: U11_RS10525 or U11_RS10520

4. alcohol dehydrogenase (glycerol), EC 1.1.1.1
   D-Glyceraldehyde + proton + Nicotinamide adenine dinucleotide - reduced ⇌ Glycerol + Nicotinamide adenine dinucleotide  (cytosol)
   Genes: U11_RS06650 or U11_RS04440

5. Dihydroxyacetone phosphotransferase, EC 2.7.1.121
   glycerone + Phosphoenolpyruvate → Dihydroxyacetone phosphate + Pyruvate  (cytosol)
   Genes: U11_RS06875 or U11_RS06875 or U11_RS06870 or U11_RS06865

6. D-Lactate Dehydrogenase, EC 1.1.1.28
   D-lactate + Nicotinamide adenine dinucleotide ⇌ proton + Nicotinamide adenine dinucleotide - reduced + Pyruvate  (cytosol)
   Genes: U11_RS16005 or U11_RS16185

7. pyruvate formate lyase, EC 2.3.1.54
   Coenzyme A + Pyruvate → Acetyl-CoA + Formate  (cytosol)
   Genes: U11_RS04820 or U11_RS04825

8. acetaldehyde dehydrogenase (acetylating), EC 1.2.1.10
   Acetaldehyde + Coenzyme A + Nicotinamide adenine dinucleotide ⇌ Acetyl-CoA + proton + Nicotinamide adenine dinucleotide - reduced  (cytosol)
   Genes: U11_RS04440

9. Acetyl-CoA:carbon-dioxide ligase (ADP-forming), EC 6.4.1.2
   Acetyl-CoA + Carboxybiotin-carboxyl-carrier protein → Holocarboxylase (biotin covalent bound to Lys residue of apoC) + Malonyl-CoA  (cytosol)
   Genes: U11_RS11905 and U11_RS11900

10. phosphotransacetylase, EC 2.3.1.8
   Acetyl-CoA + hydrogenphosphate ⇌ Acetyl phosphate + Coenzyme A  (cytosol)
   Genes: U11_RS06565

11. acetate kinase, EC 2.7.2.1
   Acetate + ATP ⇌ Acetyl phosphate + ADP  (cytosol)
   Genes: U11_RS11955

12. acylphosphatase (2), EC 3.6.1.7
   Acetyl phosphate + Water → Acetate + proton + hydrogenphosphate  (cytosol)
   Genes: U11_RS10480

13. pyruvate oxidase, EC 1.2.2.2
   Water + Pyruvate + Ubiquinone-8 → Acetate + Carbon dioxide + Ubiquinol-8  (cytosol)
   Genes: U11_RS16085 or U11_RS16085

14. pyruvate decarboxylase, EC 4.1.1.1
   proton + Pyruvate → Acetaldehyde + Carbon dioxide  (cytosol)
   Genes: U11_RS04635

15. Hydroxyacylglutathione Hydrolase, EC 3.1.2.6
   Water + (R)-S-lactoylglutathionate(1-) → Reduced glutathione + proton + D-lactate  (cytosol)
   Genes: U11_RS11160

16. D-Lactate dehydrogenase irreversible, EC 1.1.2.4, 1.1.2.5
   2 Ferricytochrome c + D-lactate → 2 Ferrocytochrome C + 2 proton + Pyruvate  (cytosol)
   Genes: U11_RS16005 or U11_RS16185

17. D-lactate dehydrogenase, EC 1.1.2.4
   D-lactate + Ubiquinone-8 → Pyruvate + Ubiquinol-8  (cytosol)
   Genes: U11_RS16005 or U11_RS16185

18. Lactaldehyde Dehydrogenase, EC 1.2.1.22
   Water + (S)-lactaldehyde + Nicotinamide adenine dinucleotide → 2 proton + L-lactate + Nicotinamide adenine dinucleotide - reduced  (cytosol)
   Genes: U11_RS04535

19. L-Lactate dehydrogenase, irreversible
   2 Ferricytochrome c + L-lactate → 2 Ferrocytochrome C + 2 proton + Pyruvate  (cytosol)
   Genes: U11_RS16400 or U11_RS04895

20. L-Lactate dehydrogenase (ubiquinone), EC 1.1.2.3
   L-lactate + Ubiquinone-8 → Pyruvate + Ubiquinol-8  (cytosol)
   Genes: U11_RS04895 or U11_RS16400

21. L-Lactate dehydrogenase (menaquinone), EC 1.1.2.3
   L-lactate + Menaquinone 8 → Menaquinol 8 + Pyruvate  (cytosol)
   Genes: U11_RS04895 or U11_RS16400

22. Malic Enzyme (NADP), EC 1.1.1.40
   L-malate + Nicotinamide adenine dinucleotide phosphate → Carbon dioxide + Nicotinamide adenine dinucleotide phosphate - reduced + Pyruvate  (cytosol)
   Genes: U11_RS11910

Genes: U11_RS14055, U11_RS13160, U11_RS04440, U11_RS11905, U11_RS11900, U11_RS11955, U11_RS17310, U11_RS04330, U11_RS10480, U11_RS10525, U11_RS10520, U11_RS06650, U11_RS06875, U11_RS06870, U11_RS06865, U11_RS16005, U11_RS16185, U11_RS11160, U11_RS04535, U11_RS16400, U11_RS04895, U11_RS11910, U11_RS04820, U11_RS04825, U11_RS16085, U11_RS06565, U11_RS04635